One subsystem of 374_genome (pavan-kumar-s/community_modelling), a genome-scale metabolic model of an organism or community that the file does not name: 15 reactions and 4 genes.

1. cellobiose glucohydrolase, EC 3.2.1.21
   H2O + CELB => 2 beta-D-Glucose  (cytosol)
   Genes: NODE_1_291692_290310 or NODE_1_130414_129023 or NODE_1_125438_124032 or NODE_3_365041_363662

2. cellobiose glucohydrolase, EC 3.2.1.21
   H2O + CELB => 2 D-Glucose  (cytosol)
   Genes: NODE_1_291692_290310 or NODE_1_130414_129023 or NODE_1_125438_124032 or NODE_3_365041_363662

3. beta-glucosidase (methyl-alpha-D-glucoside), EC 3.2.1.21
   H2O + alpha-Methyl-D-glucoside <=> D-Glucose + Methanol  (cytosol)
   Genes: NODE_1_291692_290310 or NODE_1_130414_129023 or NODE_1_125438_124032 or NODE_3_365041_363662

4. beta-glucosidase, EC 3.2.1.21
   H2O + beta-Methylglucoside <=> D-Glucose + Methanol  (cytosol)
   Genes: NODE_1_291692_290310 or NODE_1_130414_129023 or NODE_1_125438_124032 or NODE_3_365041_363662

5. beta-D-Glucosyl-2-coumarinate glucohydrolase, EC 3.2.1.21
   H2O + beta-D-Glucosyl-2-coumarinate => D-Glucose + 2-Coumarinate  (cytosol)
   Genes: NODE_1_291692_290310 or NODE_1_130414_129023 or NODE_1_125438_124032 or NODE_3_365041_363662

6. D-Glucoside glucohydrolase, EC 3.2.1.21
   H2O + D-Glucoside => D-Glucose + ROH  (cytosol)
   Genes: NODE_1_291692_290310 or NODE_1_130414_129023 or NODE_1_125438_124032 or NODE_3_365041_363662

7. Cyanoglycoside glucohydrolase, EC 3.2.1.21
   H2O + Cyanoglycoside => D-Glucose + Cyanohydrin  (cytosol)
   Genes: NODE_1_291692_290310 or NODE_1_130414_129023 or NODE_1_125438_124032 or NODE_3_365041_363662

8. cellobiose glucohydrolase, EC 3.2.1.21
   H2O + beta-Cellobiose => 2 beta-D-Glucose  (cytosol)
   Genes: NODE_1_291692_290310 or NODE_1_130414_129023 or NODE_1_125438_124032 or NODE_3_365041_363662

9. cellobiose glucohydrolase, EC 3.2.1.21
   H2O + alpha-Cellobiose => 2 ALPHA-D-GLUCOSE  (cytosol)
   Genes: NODE_1_291692_290310 or NODE_1_130414_129023 or NODE_1_125438_124032 or NODE_3_365041_363662

10. Cyanoglycoside glucohydrolase, EC 3.2.1.21
   H2O + Cyanoglycoside => beta-D-Glucose + Cyanohydrin  (cytosol)
   Genes: NODE_1_291692_290310 or NODE_1_130414_129023 or NODE_1_125438_124032 or NODE_3_365041_363662

11. Cyanoglycoside glucohydrolase, EC 3.2.1.21
   H2O + Cyanoglycoside => Cyanohydrin + ALPHA-D-GLUCOSE  (cytosol)
   Genes: NODE_1_291692_290310 or NODE_1_130414_129023 or NODE_1_125438_124032 or NODE_3_365041_363662

12. beta-D-Glucosyl-2-coumarinate glucohydrolase, EC 3.2.1.21
   H2O + beta-D-Glucosyl-2-coumarinate => beta-D-Glucose + 2-Coumarinate  (cytosol)
   Genes: NODE_1_291692_290310 or NODE_1_130414_129023 or NODE_1_125438_124032 or NODE_3_365041_363662

13. beta-D-Glucosyl-2-coumarinate glucohydrolase, EC 3.2.1.21
   H2O + beta-D-Glucosyl-2-coumarinate => 2-Coumarinate + ALPHA-D-GLUCOSE  (cytosol)
   Genes: NODE_1_291692_290310 or NODE_1_130414_129023 or NODE_1_125438_124032 or NODE_3_365041_363662

14. 1,4-beta-D-Glucan glucohydrolase, EC 3.2.1.21
   H2O + Cellulose => beta-D-Glucose  (cytosol)
   Genes: NODE_1_291692_290310 or NODE_1_130414_129023 or NODE_1_125438_124032 or NODE_3_365041_363662

15. Extracellular cellulose degradation, EC 3.2.1.21
   499 H2O + Cellulose-e0 => 500 D-Glucose  (extracellular space)
   Genes: NODE_1_291692_290310 or NODE_1_130414_129023 or NODE_1_125438_124032 or NODE_3_365041_363662

Subsystem: neolinustatin bioactivation